A KEGG organism pathway
Organism: Huiozyma naganishii (Eukaryotes > Fungi > Ascomycetes > Saccharomycetes)
Genes are placed on KEGG's reference pathway by orthology. The organism may not use every step.

[Reaction sequence 1]
Step 1: Pyruvate => (S)-2-Acetolactate. (S)-2-Acetolactate + CO2 <=> 2 Pyruvate (R00226, EC 2.2.1.6). Catalysed by acetolactate synthase I/II/III large subunit: KNAG0A06250 (KNAG_0A06250), KNAG0E02360 (KNAG_0E02360); acetolactate synthase I/III small subunit: KNAG0I01210 (KNAG_0I01210).
Step 2: (S)-2-Acetolactate <=> 3-Hydroxy-3-methyl-2-oxobutanoic acid (R05071, EC 1.1.1.86). Catalysed by ketol-acid reductoisomerase: KNAG0B05790 (KNAG_0B05790).
Step 3: 3-Hydroxy-3-methyl-2-oxobutanoic acid => (R)-2,3-Dihydroxy-3-methylbutanoate. (R)-2,3-Dihydroxy-3-methylbutanoate + NADP+ <=> 3-Hydroxy-3-methyl-2-oxobutanoic acid + NADPH + H+ (R04440, EC 1.1.1.86). Catalysed by ketol-acid reductoisomerase: KNAG0B05790.
- Alternative to steps 2-3: (S)-2-Acetolactate => (R)-2,3-Dihydroxy-3-methylbutanoate. (R)-2,3-Dihydroxy-3-methylbutanoate + NADP+ <=> (S)-2-Acetolactate + NADPH + H+ (R04439, EC 1.1.1.86). Catalysed by ketol-acid reductoisomerase: KNAG0B05790.
Step 4: (R)-2,3-Dihydroxy-3-methylbutanoate => 3-Methyl-2-oxobutanoic acid. (R)-2,3-Dihydroxy-3-methylbutanoate <=> 3-Methyl-2-oxobutanoic acid + H2O (R04441, EC 4.2.1.9). Catalysed by dihydroxy-acid dehydratase: KNAG0G00790 (KNAG_0G00790).
Step 5: 3-Methyl-2-oxobutanoic acid <=> L-Valine. L-Valine + 2-Oxoglutarate <=> 3-Methyl-2-oxobutanoic acid + L-Glutamate (R01214, EC 2.6.1.42). Catalysed by branched-chain amino acid aminotransferase: KNAG0B06930 (KNAG_0B06930), KNAG0M00140 (KNAG_0M00140).
Step 6: New starting compound: 2-Oxobutanoate => (S)-2-Aceto-2-hydroxybutanoate. Pyruvate + 2-Oxobutanoate <=> (S)-2-Aceto-2-hydroxybutanoate + CO2 (R08648, EC 2.2.1.6). Catalysed by acetolactate synthase I/II/III large subunit: KNAG0A06250, KNAG0E02360; acetolactate synthase I/III small subunit: KNAG0I01210.
Step 7: (S)-2-Aceto-2-hydroxybutanoate <=> (R)-3-Hydroxy-3-methyl-2-oxopentanoate (R05069, EC 1.1.1.86). Catalysed by ketol-acid reductoisomerase: KNAG0B05790.
Step 8: (R)-3-Hydroxy-3-methyl-2-oxopentanoate => (R)-2,3-Dihydroxy-3-methylpentanoate. (R)-2,3-Dihydroxy-3-methylpentanoate + NADP+ <=> (R)-3-Hydroxy-3-methyl-2-oxopentanoate + NADPH + H+ (R05068, EC 1.1.1.86). Catalysed by ketol-acid reductoisomerase: KNAG0B05790.
Step 9: (R)-2,3-Dihydroxy-3-methylpentanoate => (S)-3-Methyl-2-oxopentanoic acid. (R)-2,3-Dihydroxy-3-methylpentanoate <=> (S)-3-Methyl-2-oxopentanoic acid + H2O (R05070, EC 4.2.1.9). Catalysed by dihydroxy-acid dehydratase: KNAG0G00790.
Step 10: (S)-3-Methyl-2-oxopentanoic acid <=> L-Isoleucine. L-Isoleucine + 2-Oxoglutarate <=> (S)-3-Methyl-2-oxopentanoic acid + L-Glutamate (R02199, EC 2.6.1.42). Catalysed by branched-chain amino acid aminotransferase: KNAG0B06930, KNAG0M00140.

[Reaction sequence 2]
Step 1: 5-Phospho-alpha-D-ribose 1-diphosphate => 1-(5-Phospho-D-ribosyl)-ATP. 1-(5-Phospho-D-ribosyl)-ATP + Diphosphate <=> ATP + 5-Phospho-alpha-D-ribose 1-diphosphate (R01071, EC 2.4.2.17). Catalysed by ATP phosphoribosyltransferase: KNAG0L01410 (KNAG_0L01410).
Step 2: 1-(5-Phospho-D-ribosyl)-ATP => Phosphoribosyl-AMP. 1-(5-Phospho-D-ribosyl)-ATP + H2O <=> Phosphoribosyl-AMP + Diphosphate (R04035, EC 3.6.1.31). Catalysed by phosphoribosyl-ATP pyrophosphohydrolase / phosphoribosyl-AMP cyclohydrolase / histidinol dehydrogenase: KNAG0C00510 (KNAG_0C00510).
Step 3: Phosphoribosyl-AMP => 5-(5-Phospho-D-ribosylaminoformimino)-1-(5-phosphoribosyl)-imidazole-4-carboxamide. Phosphoribosyl-AMP + H2O <=> 5-(5-Phospho-D-ribosylaminoformimino)-1-(5-phosphoribosyl)-imidazole-4-carboxamide (R04037, EC 3.5.4.19). Catalysed by phosphoribosyl-ATP pyrophosphohydrolase / phosphoribosyl-AMP cyclohydrolase / histidinol dehydrogenase: KNAG0C00510.
Step 4: 5-(5-Phospho-D-ribosylaminoformimino)-1-(5-phosphoribosyl)-imidazole-4-carboxamide <=> N-(5'-Phospho-D-1'-ribulosylformimino)-5-amino-1-(5''-phospho-D-ribosyl)-4-imidazolecarboxamide (R04640, EC 5.3.1.16). Catalysed by phosphoribosylformimino-5-aminoimidazole carboxamide ribotide isomerase: KNAG0H02710 (KNAG_0H02710).
Step 5: N-(5'-Phospho-D-1'-ribulosylformimino)-5-amino-1-(5''-phospho-D-ribosyl)-4-imidazolecarboxamide => D-erythro-1-(Imidazol-4-yl)glycerol 3-phosphate. N-(5'-Phospho-D-1'-ribulosylformimino)-5-amino-1-(5''-phospho-D-ribosyl)-4-imidazolecarboxamide + L-Glutamine <=> D-erythro-1-(Imidazol-4-yl)glycerol 3-phosphate + 1-(5'-Phosphoribosyl)-5-amino-4-imidazolecarboxamide + L-Glutamate (R04558, EC 4.3.2.10). Catalysed by imidazole glycerol-phosphate synthase: KNAG0M00520 (KNAG_0M00520).
Step 6: D-erythro-1-(Imidazol-4-yl)glycerol 3-phosphate => 3-(Imidazol-4-yl)-2-oxopropyl phosphate. D-erythro-1-(Imidazol-4-yl)glycerol 3-phosphate <=> 3-(Imidazol-4-yl)-2-oxopropyl phosphate + H2O (R03457, EC 4.2.1.19). Catalysed by imidazoleglycerol-phosphate dehydratase: KNAG0A03290 (KNAG_0A03290).
Step 7: 3-(Imidazol-4-yl)-2-oxopropyl phosphate => L-Histidinol phosphate. L-Histidinol phosphate + 2-Oxoglutarate <=> 3-(Imidazol-4-yl)-2-oxopropyl phosphate + L-Glutamate (R03243, EC 2.6.1.9). Catalysed by histidinol-phosphate aminotransferase: KNAG0E01850 (KNAG_0E01850).
Step 8: L-Histidinol phosphate => L-Histidinol. L-Histidinol phosphate + H2O <=> L-Histidinol + Orthophosphate (R03013, EC 3.1.3.15). Catalysed by histidinol-phosphatase (PHP family): KNAG0C02050 (KNAG_0C02050).
Step 9: L-Histidinol => L-Histidinal. L-Histidinol + NAD+ <=> L-Histidinal + NADH + H+ (R03012, EC 1.1.1.23). Catalysed by phosphoribosyl-ATP pyrophosphohydrolase / phosphoribosyl-AMP cyclohydrolase / histidinol dehydrogenase: KNAG0C00510.
Step 10: L-Histidinal => L-Histidine. L-Histidinal + H2O + NAD+ <=> L-Histidine + NADH + H+ (R01163, EC 1.1.1.23). Catalysed by phosphoribosyl-ATP pyrophosphohydrolase / phosphoribosyl-AMP cyclohydrolase / histidinol dehydrogenase: KNAG0C00510.

[Reaction sequence 3]
Step 1: Phosphoenolpyruvate + D-Erythrose 4-phosphate => 2-Dehydro-3-deoxy-D-arabino-heptonate 7-phosphate. Phosphoenolpyruvate + D-Erythrose 4-phosphate + H2O <=> 2-Dehydro-3-deoxy-D-arabino-heptonate 7-phosphate + Orthophosphate (R01826, EC 2.5.1.54). Catalysed by 3-deoxy-7-phosphoheptulonate synthase: KNAG0H01240 (KNAG_0H01240), KNAG0M00510 (KNAG_0M00510).
Step 2: 2-Dehydro-3-deoxy-D-arabino-heptonate 7-phosphate => 3-Dehydroquinate. 2-Dehydro-3-deoxy-D-arabino-heptonate 7-phosphate <=> 3-Dehydroquinate + Orthophosphate (R03083, EC 4.2.3.4). Catalysed by pentafunctional AROM polypeptide: KNAG0G02160 (KNAG_0G02160).
Step 3: 3-Dehydroquinate => 3-Dehydroshikimate. 3-Dehydroquinate <=> 3-Dehydroshikimate + H2O (R03084, EC 4.2.1.10). Catalysed by pentafunctional AROM polypeptide: KNAG0G02160.
Step 4: 3-Dehydroshikimate => Shikimate. Shikimate + NADP+ <=> 3-Dehydroshikimate + NADPH + H+ (R02413, EC 1.1.1.25). Catalysed by pentafunctional AROM polypeptide: KNAG0G02160.
Step 5: Shikimate => Shikimate 3-phosphate. ATP + Shikimate <=> ADP + Shikimate 3-phosphate (R02412, EC 2.7.1.71). Catalysed by pentafunctional AROM polypeptide: KNAG0G02160.
Step 6: Shikimate 3-phosphate => 5-O-(1-Carboxyvinyl)-3-phosphoshikimate. Phosphoenolpyruvate + Shikimate 3-phosphate <=> Orthophosphate + 5-O-(1-Carboxyvinyl)-3-phosphoshikimate (R03460, EC 2.5.1.19). Catalysed by pentafunctional AROM polypeptide: KNAG0G02160.
Step 7: 5-O-(1-Carboxyvinyl)-3-phosphoshikimate => Chorismate. 5-O-(1-Carboxyvinyl)-3-phosphoshikimate <=> Chorismate + Orthophosphate (R01714, EC 4.2.3.5). Catalysed by chorismate synthase: KNAG0I00660 (KNAG_0I00660).

[Reaction sequence 4]
Step 1: 2-Oxoglutarate + Acetyl-CoA => (R)-2-Hydroxybutane-1,2,4-tricarboxylate. Acetyl-CoA + H2O + 2-Oxoglutarate <=> (R)-2-Hydroxybutane-1,2,4-tricarboxylate + CoA (R00271, EC 2.3.3.14). Catalysed by homocitrate synthase: KNAG0B02880 (KNAG_0B02880), KNAG0C04080 (KNAG_0C04080).
Step 2: (R)-2-Hydroxybutane-1,2,4-tricarboxylate => (Z)-But-1-ene-1,2,4-tricarboxylate. (R)-2-Hydroxybutane-1,2,4-tricarboxylate <=> (Z)-But-1-ene-1,2,4-tricarboxylate + H2O (R03444, EC 4.2.1.-). Catalysed by homoaconitase: KNAG0C02160 (KNAG_0C02160).
Step 3: (Z)-But-1-ene-1,2,4-tricarboxylate => Homoisocitrate. Homoisocitrate <=> (Z)-But-1-ene-1,2,4-tricarboxylate + H2O (R04371, EC 4.2.1.36). Catalysed by homoaconitate hydratase: KNAG0A04240 (KNAG_0A04240).
Step 4: Homoisocitrate => 2-Oxoadipate. Homoisocitrate + NAD+ <=> 2-Oxoadipate + CO2 + NADH + H+ (R01934, EC 1.1.1.87). Catalysed by homoisocitrate dehydrogenase: KNAG0A05420 (KNAG_0A05420).
Step 5: 2-Oxoadipate <=> L-2-Aminoadipate. L-2-Aminoadipate + 2-Oxoglutarate <=> 2-Oxoadipate + L-Glutamate (R01939, EC 2.6.1.39). Catalysed by aromatic amino acid aminotransferase I / 2-aminoadipate transaminase: KNAG0B00660 (KNAG_0B00660).
Step 6: L-2-Aminoadipate => L-2-Aminoadipate adenylate. L-2-Aminoadipate + ATP <=> L-2-Aminoadipate adenylate + Diphosphate (R03098, EC 1.2.1.95). Catalysed by L-2-aminoadipate reductase: KNAG0B01430 (KNAG_0B01430).
Step 7: L-2-Aminoadipate adenylate => alpha-Aminoadipoyl-S-acyl enzyme. L-2-Aminoadipate adenylate + Holo-Lys2 <=> alpha-Aminoadipoyl-S-acyl enzyme + AMP (R04863, EC 1.2.1.95). Catalysed by L-2-aminoadipate reductase: KNAG0B01430.
Step 8: alpha-Aminoadipoyl-S-acyl enzyme => L-2-Aminoadipate 6-semialdehyde. alpha-Aminoadipoyl-S-acyl enzyme + NADPH + H+ <=> L-2-Aminoadipate 6-semialdehyde + Holo-Lys2 + NADP+ (R04390, EC 1.2.1.95). Catalysed by L-2-aminoadipate reductase: KNAG0B01430.
Step 9: L-2-Aminoadipate 6-semialdehyde => N6-(L-1,3-Dicarboxypropyl)-L-lysine. N6-(L-1,3-Dicarboxypropyl)-L-lysine + NADP+ + H2O <=> L-Glutamate + L-2-Aminoadipate 6-semialdehyde + NADPH + H+ (R02315, EC 1.5.1.10). Catalysed by saccharopine dehydrogenase (NADP+, L-glutamate forming): KNAG0D00180 (KNAG_0D00180).
Step 10: N6-(L-1,3-Dicarboxypropyl)-L-lysine => L-Lysine. N6-(L-1,3-Dicarboxypropyl)-L-lysine + NAD+ + H2O <=> L-Lysine + 2-Oxoglutarate + NADH + H+ (R00715, EC 1.5.1.7). Catalysed by saccharopine dehydrogenase (NAD+, L-lysine forming): KNAG0H00170 (KNAG_0H00170), KNAG0M02400 (KNAG_0M02400).

[Reaction sequence 5]
Step 1: Chorismate => Anthranilate. Chorismate + Ammonia <=> Anthranilate + Pyruvate + H2O (R00985, EC 4.1.3.27). Catalysed by anthranilate synthase / indole-3-glycerol phosphate synthase: KNAG0G00150 (KNAG_0G00150); anthranilate synthase component I: KNAG0C03650 (KNAG_0C03650). Alternatively: Chorismate + L-Glutamine <=> Anthranilate + Pyruvate + L-Glutamate (R00986, EC 4.1.3.27). Catalysed by anthranilate synthase / indole-3-glycerol phosphate synthase: KNAG0G00150; anthranilate synthase component I: KNAG0C03650.
Step 2: Anthranilate => N-(5-Phospho-D-ribosyl)anthranilate. N-(5-Phospho-D-ribosyl)anthranilate + Diphosphate <=> Anthranilate + 5-Phospho-alpha-D-ribose 1-diphosphate (R01073, EC 2.4.2.18). Catalysed by anthranilate phosphoribosyltransferase: KNAG0C05070 (KNAG_0C05070).
Step 3: N-(5-Phospho-D-ribosyl)anthranilate <=> 1-(2-Carboxyphenylamino)-1-deoxy-D-ribulose 5-phosphate (R03509, EC 5.3.1.24). Catalysed by phosphoribosylanthranilate isomerase: KNAG0J01040 (KNAG_0J01040).
Step 4: 1-(2-Carboxyphenylamino)-1-deoxy-D-ribulose 5-phosphate => Indoleglycerol phosphate. 1-(2-Carboxyphenylamino)-1-deoxy-D-ribulose 5-phosphate <=> Indoleglycerol phosphate + CO2 + H2O (R03508, EC 4.1.1.48). Catalysed by anthranilate synthase / indole-3-glycerol phosphate synthase: KNAG0G00150.
Step 5: Indoleglycerol phosphate => L-Tryptophan. L-Serine + Indoleglycerol phosphate <=> L-Tryptophan + D-Glyceraldehyde 3-phosphate + H2O (R02722, EC 4.2.1.20). Catalysed by tryptophan synthase: KNAG0C02960 (KNAG_0C02960).

[Reaction sequence 6]
Step 1: Glycerone phosphate <=> D-Glyceraldehyde 3-phosphate. D-Glyceraldehyde 3-phosphate <=> Glycerone phosphate (R01015, EC 5.3.1.1). Catalysed by triosephosphate isomerase (TIM): KNAG0H01090 (KNAG_0H01090).
Step 2: D-Glyceraldehyde 3-phosphate <=> 3-Phospho-D-glyceroyl phosphate. D-Glyceraldehyde 3-phosphate + Orthophosphate + NAD+ <=> 3-Phospho-D-glyceroyl phosphate + NADH + H+ (R01061, EC 1.2.1.12). Catalysed by glyceraldehyde 3-phosphate dehydrogenase (phosphorylating): KNAG0F03780 (KNAG_0F03780), KNAG0G00880 (KNAG_0G00880), KNAG0M02060 (KNAG_0M02060).
Step 3: 3-Phospho-D-glyceroyl phosphate <=> 3-Phospho-D-glycerate. ATP + 3-Phospho-D-glycerate <=> ADP + 3-Phospho-D-glyceroyl phosphate (R01512, EC 2.7.2.3). Catalysed by phosphoglycerate kinase: KNAG0H01820 (KNAG_0H01820), KNAG0I00520 (KNAG_0I00520).
Step 4: 3-Phospho-D-glycerate <=> 2-Phospho-D-glycerate. 2-Phospho-D-glycerate <=> 3-Phospho-D-glycerate (R01518, EC 5.4.2.11). Catalysed by 2,3-bisphosphoglycerate-dependent phosphoglycerate mutase: KNAG0F02780 (KNAG_0F02780), KNAG0K01200 (KNAG_0K01200).
Step 5: 2-Phospho-D-glycerate <=> Phosphoenolpyruvate. 2-Phospho-D-glycerate <=> Phosphoenolpyruvate + H2O (R00658, EC 4.2.1.11). Catalysed by enolase 1/2/3: KNAG0E00750 (KNAG_0E00750).
Step 6: Phosphoenolpyruvate => Pyruvate. ATP + Pyruvate <=> ADP + Phosphoenolpyruvate (R00200, EC 2.7.1.40). Catalysed by pyruvate kinase: KNAG0D05000 (KNAG_0D05000), KNAG0E00400 (KNAG_0E00400).

[Reaction sequence 7]
Step 1: L-Glutamate => N-Acetyl-L-glutamate. Acetyl-CoA + L-Glutamate <=> CoA + N-Acetyl-L-glutamate (R00259, EC 2.3.1.1). Catalysed by amino-acid N-acetyltransferase: KNAG0B05260 (KNAG_0B05260); glutamate N-acetyltransferase / amino-acid N-acetyltransferase: KNAG0M02580 (KNAG_0M02580).
Step 2: N-Acetyl-L-glutamate => N-Acetyl-L-glutamate 5-phosphate. ATP + N-Acetyl-L-glutamate <=> ADP + N-Acetyl-L-glutamate 5-phosphate (R02649, EC 2.7.2.8). Catalysed by N-acetyl-gamma-glutamyl-phosphate reductase / acetylglutamate kinase: KNAG0L01590 (KNAG_0L01590).
Step 3: N-Acetyl-L-glutamate 5-phosphate => N-Acetyl-L-glutamate 5-semialdehyde. N-Acetyl-L-glutamate 5-semialdehyde + Orthophosphate + NADP+ <=> N-Acetyl-L-glutamate 5-phosphate + NADPH + H+ (R03443, EC 1.2.1.38). Catalysed by N-acetyl-gamma-glutamyl-phosphate reductase / acetylglutamate kinase: KNAG0L01590.
Step 4: N-Acetyl-L-glutamate 5-semialdehyde => N-Acetylornithine. N-Acetylornithine + 2-Oxoglutarate <=> N-Acetyl-L-glutamate 5-semialdehyde + L-Glutamate (R02283, EC 2.6.1.11). Catalysed by acetylornithine aminotransferase: KNAG0A01200 (KNAG_0A01200).
Step 5: N-Acetylornithine => L-Ornithine. N-Acetylornithine + L-Glutamate <=> L-Ornithine + N-Acetyl-L-glutamate (R02282, EC 2.3.1.35). Catalysed by glutamate N-acetyltransferase / amino-acid N-acetyltransferase: KNAG0M02580.

[Reaction sequence 8]
Step 1: D-Fructose 6-phosphate + D-Glyceraldehyde 3-phosphate <=> D-Erythrose 4-phosphate + D-Xylulose 5-phosphate (R01067, EC 2.2.1.1). Catalysed by transketolase: KNAG0A07310 (KNAG_0A07310), KNAG0B01420 (KNAG_0B01420).
Step 2: D-Erythrose 4-phosphate + D-Fructose 6-phosphate <=> Sedoheptulose 7-phosphate + D-Glyceraldehyde 3-phosphate. Sedoheptulose 7-phosphate + D-Glyceraldehyde 3-phosphate <=> D-Erythrose 4-phosphate + D-Fructose 6-phosphate (R08575, EC 2.2.1.2). Catalysed by transaldolase: KNAG0B05780 (KNAG_0B05780), KNAG0D04010 (KNAG_0D04010).
Step 3: Sedoheptulose 7-phosphate + D-Glyceraldehyde 3-phosphate <=> D-Ribose 5-phosphate + D-Xylulose 5-phosphate (R01641, EC 2.2.1.1). Catalysed by transketolase: KNAG0A07310, KNAG0B01420.
Step 4: D-Xylulose 5-phosphate <=> D-Ribulose 5-phosphate. D-Ribulose 5-phosphate <=> D-Xylulose 5-phosphate (R01529, EC 5.1.3.1). Catalysed by ribulose-phosphate 3-epimerase: KNAG0J02580 (KNAG_0J02580).
Step 5: D-Ribulose 5-phosphate <=> D-Ribose 5-phosphate. D-Ribose 5-phosphate <=> D-Ribulose 5-phosphate (R01056, EC 5.3.1.6). Catalysed by ribose 5-phosphate isomerase A: KNAG0H03310 (KNAG_0H03310).

[Reaction sequence 9]
Step 1: Oxaloacetate + Acetyl-CoA => Citrate. Citrate + CoA <=> Acetyl-CoA + H2O + Oxaloacetate (R00351, EC 2.3.3.1). Catalysed by citrate synthase: KNAG0D02450 (KNAG_0D02450), KNAG0I01100 (KNAG_0I01100).
Step 2: Citrate => Isocitrate. Citrate <=> cis-Aconitate + H2O (R01325, EC 4.2.1.3). Catalysed by aconitate hydratase: KNAG0J02740 (KNAG_0J02740). Then: Isocitrate <=> cis-Aconitate + H2O (R01900, EC 4.2.1.3). Catalysed by aconitate hydratase: KNAG0J02740. Alternatively: Citrate <=> Isocitrate (R01324, EC 4.2.1.3). Catalysed by aconitate hydratase: KNAG0J02740.
Step 3: Isocitrate => 2-Oxoglutarate. Isocitrate + NADP+ <=> Oxalosuccinate + NADPH + H+ (R01899, EC 1.1.1.42). Catalysed by isocitrate dehydrogenase: KNAG0D04410 (KNAG_0D04410), KNAG0H01670 (KNAG_0H01670), KNAG0I01320 (KNAG_0I01320). Then: Oxalosuccinate <=> 2-Oxoglutarate + CO2 (R00268, EC 1.1.1.42). Catalysed by isocitrate dehydrogenase: KNAG0D04410, KNAG0H01670, KNAG0I01320. Alternatively: Isocitrate + NADP+ <=> 2-Oxoglutarate + CO2 + NADPH + H+ (R00267, EC 1.1.1.42). Catalysed by isocitrate dehydrogenase: KNAG0D04410, KNAG0H01670, KNAG0I01320. Alternatively: Isocitrate + NAD+ <=> 2-Oxoglutarate + CO2 + NADH + H+ (R00709, EC 1.1.1.41). Catalysed by isocitrate dehydrogenase (NAD+): KNAG0A05280 (KNAG_0A05280), KNAG0B04070 (KNAG_0B04070).

[Reaction sequence 10]
Step 1: 3-Phospho-D-glycerate <=> 3-Phosphonooxypyruvate. 3-Phospho-D-glycerate + NAD+ <=> 3-Phosphonooxypyruvate + NADH + H+ (R01513, EC 1.1.1.95). Catalysed by D-3-phosphoglycerate dehydrogenase / 2-oxoglutarate reductase: KNAG0C04190 (KNAG_0C04190), KNAG0L01750 (KNAG_0L01750).
Step 2: 3-Phosphonooxypyruvate <=> O-Phospho-L-serine. O-Phospho-L-serine + 2-Oxoglutarate <=> 3-Phosphonooxypyruvate + L-Glutamate (R04173, EC 2.6.1.52). Catalysed by phosphoserine aminotransferase: KNAG0M00940 (KNAG_0M00940).
Step 3: O-Phospho-L-serine => L-Serine. O-Phospho-L-serine + H2O <=> L-Serine + Orthophosphate (R00582, EC 3.1.3.3). Catalysed by phosphoserine phosphatase: KNAG0G00730 (KNAG_0G00730).

[Reaction sequence 11]
Step 1: Chorismate <=> Prephenate (R01715, EC 5.4.99.5). Catalysed by chorismate mutase: KNAG0H00740 (KNAG_0H00740).
Step 2: Prephenate => Phenylpyruvate. Prephenate <=> Phenylpyruvate + H2O + CO2 (R01373, EC 4.2.1.51). Catalysed by prephenate dehydratase: KNAG0K02520 (KNAG_0K02520).
Step 3: Phenylpyruvate => L-Phenylalanine. L-Phenylalanine + 2-Oxoglutarate <=> Phenylpyruvate + L-Glutamate (R00694, EC 2.6.1.1, 2.6.1.5, 2.6.1.57, 2.6.1.9). Catalysed by histidinol-phosphate aminotransferase: KNAG0E01850; aromatic amino acid aminotransferase I / 2-aminoadipate transaminase: KNAG0B00660; aspartate aminotransferase, cytoplasmic: KNAG0A06090 (KNAG_0A06090); aspartate aminotransferase, mitochondrial: KNAG0A06470 (KNAG_0A06470).

[Reaction sequence 12]
Step 1: Chorismate => Prephenate. Reaction R01715 (KNAG0H00740), as in step 1 of reaction sequence 11.
Step 2: Prephenate => 3-(4-Hydroxyphenyl)pyruvate. Prephenate + NADP+ <=> 3-(4-Hydroxyphenyl)pyruvate + CO2 + NADPH + H+ (R01730, EC 1.3.1.13). Catalysed by prephenate dehydrogenase (NADP+): KNAG0A03820 (KNAG_0A03820).
Step 3: 3-(4-Hydroxyphenyl)pyruvate => L-Tyrosine. L-Tyrosine + 2-Oxoglutarate <=> 3-(4-Hydroxyphenyl)pyruvate + L-Glutamate (R00734, EC 2.6.1.1, 2.6.1.5, 2.6.1.57, 2.6.1.9). Catalysed by histidinol-phosphate aminotransferase: KNAG0E01850; aromatic amino acid aminotransferase I / 2-aminoadipate transaminase: KNAG0B00660; aspartate aminotransferase, cytoplasmic: KNAG0A06090; aspartate aminotransferase, mitochondrial: KNAG0A06470.

[Reaction sequence 13]
Step 1: L-Glutamate => L-Glutamyl 5-phosphate. ATP + L-Glutamate <=> ADP + L-Glutamyl 5-phosphate (R00239, EC 2.7.2.11). Catalysed by glutamate 5-kinase: KNAG0B04740 (KNAG_0B04740), KNAG0M01590 (KNAG_0M01590).
Step 2: L-Glutamyl 5-phosphate => L-Glutamate 5-semialdehyde. L-Glutamate 5-semialdehyde + Orthophosphate + NADP+ <=> L-Glutamyl 5-phosphate + NADPH + H+ (R03313, EC 1.2.1.41). Catalysed by glutamate-5-semialdehyde dehydrogenase: KNAG0L00450 (KNAG_0L00450).
Step 3: L-Glutamate 5-semialdehyde => (S)-1-Pyrroline-5-carboxylate. L-Glutamate 5-semialdehyde <=> (S)-1-Pyrroline-5-carboxylate + H2O (R03314). Non-enzymatic.
Step 4: (S)-1-Pyrroline-5-carboxylate => L-Proline. L-Proline + NADP+ <=> (S)-1-Pyrroline-5-carboxylate + NADPH + H+ (R01251, EC 1.5.1.2). Catalysed by pyrroline-5-carboxylate reductase: KNAG0F03700 (KNAG_0F03700).

[Reaction sequence 14]
Step 1: Carbamoyl phosphate + L-Ornithine => L-Citrulline. Carbamoyl phosphate + L-Ornithine <=> Orthophosphate + L-Citrulline (R01398, EC 2.1.3.3). Catalysed by ornithine carbamoyltransferase: KNAG0B01850 (KNAG_0B01850).
Step 2: L-Citrulline + L-Aspartate => N-(L-Arginino)succinate. ATP + L-Citrulline + L-Aspartate <=> AMP + Diphosphate + N-(L-Arginino)succinate (R01954, EC 6.3.4.5). Catalysed by argininosuccinate synthase: KNAG0K01180 (KNAG_0K01180).
Step 3: N-(L-Arginino)succinate => L-Arginine + Fumarate. N-(L-Arginino)succinate <=> Fumarate + L-Arginine (R01086, EC 4.3.2.1). Catalysed by argininosuccinate lyase: KNAG0I01560 (KNAG_0I01560).

[Reaction sequence 15]
Step 1: L-Serine + L-Homocysteine => L-Cystathionine. L-Serine + L-Homocysteine <=> L-Cystathionine + H2O (R01290, EC 4.2.1.22). Catalysed by cystathionine beta-synthase: KNAG0J02670 (KNAG_0J02670).
Step 2: L-Cystathionine => L-Cysteine. L-Cystathionine + H2O <=> L-Cysteine + Ammonia + 2-Oxobutanoate (R01001, EC 4.4.1.1). Catalysed by cystathionine gamma-lyase: KNAG0D04740 (KNAG_0D04740).

[Reaction sequence 16 (genes listed for only part of it)]
Step 1: L-Aspartate => 4-Phospho-L-aspartate. ATP + L-Aspartate <=> ADP + 4-Phospho-L-aspartate (R00480, EC 2.7.2.4). Catalysed by aspartate kinase: KNAG0L01370 (KNAG_0L01370).
Step 2: 4-Phospho-L-aspartate => L-Aspartate 4-semialdehyde. L-Aspartate 4-semialdehyde + Orthophosphate + NADP+ <=> 4-Phospho-L-aspartate + NADPH + H+ (R02291, EC 1.2.1.11). Catalysed by aspartate-semialdehyde dehydrogenase: KNAG0A05070 (KNAG_0A05070).
Step 3: L-Aspartate 4-semialdehyde => L-Homoserine. Reaction R01773 or R01775. No gene is listed for this step.
Step 4: L-Homoserine => O-Succinyl-L-homoserine. Succinyl-CoA + L-Homoserine <=> CoA + O-Succinyl-L-homoserine (R01777, EC 2.3.1.46). Catalysed by homoserine O-acetyltransferase/O-succinyltransferase: KNAG0F00420 (KNAG_0F00420).
Step 5: O-Succinyl-L-homoserine => L-Cystathionine. O-Succinyl-L-homoserine + L-Cysteine <=> L-Cystathionine + Succinate (R03260, EC 2.5.1.48). Catalysed by cystathionine gamma-synthase: KNAG0M00330 (KNAG_0M00330).
Step 6: From the product of step 3: L-Homoserine => O-Phospho-L-homoserine. ATP + L-Homoserine <=> ADP + O-Phospho-L-homoserine (R01771, EC 2.7.1.39). Catalysed by homoserine kinase: KNAG0F02700 (KNAG_0F02700).
Step 7: O-Phospho-L-homoserine => L-Cystathionine. Reaction R13363. No gene is listed for this step.
Step 8: L-Cystathionine => L-Homocysteine. Reaction R01286. No gene is listed for this step.
Step 9: L-Homocysteine => L-Methionine. 5-Methyltetrahydropteroyltri-L-glutamate + L-Homocysteine <=> Tetrahydropteroyltri-L-glutamate + L-Methionine (R04405, EC 2.1.1.14). Catalysed by 5-methyltetrahydropteroyltriglutamate--homocysteine methyltransferase: KNAG0C03640 (KNAG_0C03640).

[Reaction sequence 17 (genes listed for only part of it)]
Step 1: D-Ribulose 5-phosphate + Formaldehyde <=> D-arabino-Hex-3-ulose 6-phosphate. Reaction R05338. No gene is listed for this step.
Step 2: D-arabino-Hex-3-ulose 6-phosphate <=> D-Fructose 6-phosphate. Reaction R05339. No gene is listed for this step.
Step 3: D-Fructose 6-phosphate <=> D-Fructose 1,6-bisphosphate. ATP + D-Fructose 6-phosphate <=> ADP + D-Fructose 1,6-bisphosphate (R00756, EC 2.7.1.11). Catalysed by 6-phosphofructokinase 1: KNAG0D00570 (KNAG_0D00570), KNAG0I02440 (KNAG_0I02440), KNAG0K00580 (KNAG_0K00580).
Step 4: D-Fructose 1,6-bisphosphate <=> D-Glyceraldehyde 3-phosphate. D-Fructose 1,6-bisphosphate <=> Glycerone phosphate + D-Glyceraldehyde 3-phosphate (R01068, EC 4.1.2.13). Catalysed by fructose-bisphosphate aldolase, class II: KNAG0A07220 (KNAG_0A07220).

[Further reactions]
- L-Threonine => 2-Oxobutanoate. L-Threonine <=> 2-Oxobutanoate + Ammonia (R00996, EC 4.3.1.19). Catalysed by threonine dehydratase: KNAG0C03690 (KNAG_0C03690); L-serine/L-threonine ammonia-lyase: KNAG0A01150 (KNAG_0A01150), KNAG0C00180 (KNAG_0C00180), KNAG0D05380 (KNAG_0D05380).
- L-Methionine => S-Adenosyl-L-methionine. Orthophosphate + Diphosphate + S-Adenosyl-L-methionine <=> ATP + L-Methionine + H2O (R00177, EC 2.5.1.6). Catalysed by S-adenosylmethionine synthetase: KNAG0C00630 (KNAG_0C00630).
- L-Arginine => L-Ornithine + Urea. L-Arginine + H2O <=> L-Ornithine + Urea (R00551, EC 3.5.3.1). Catalysed by arginase: KNAG0A01670 (KNAG_0A01670).
- O-Phospho-L-homoserine => L-Threonine. O-Phospho-L-homoserine + H2O <=> L-Threonine + Orthophosphate (R01466, EC 4.2.3.1). Catalysed by threonine synthase: KNAG0I02560 (KNAG_0I02560).
- D-erythro-3-Methylmalate => 2-Oxobutanoate. 2-Oxobutanoate + CO2 + NADH + H+ <=> D-erythro-3-Methylmalate + NAD+ (R00994, EC 1.1.1.85). Catalysed by 3-isopropylmalate dehydrogenase: KNAG0I01280 (KNAG_0I01280).
- L-Arogenate => L-Phenylalanine. L-Arogenate <=> L-Phenylalanine + H2O + CO2 (R00691, EC 4.2.1.51). Catalysed by prephenate dehydratase: KNAG0K02520.
- O-Acetyl-L-serine + Hydrogen sulfide => L-Cysteine. O-Acetyl-L-serine + Hydrogen sulfide <=> L-Cysteine + Acetate (R00897, EC 2.5.1.47). Catalysed by cysteine synthase: KNAG0D03570 (KNAG_0D03570); O-acetylhomoserine/O-acetylserine sulfhydrylase: KNAG0I02920 (KNAG_0I02920).
- D-Ribose 5-phosphate => 5-Phospho-alpha-D-ribose 1-diphosphate. ATP + D-Ribose 5-phosphate <=> AMP + 5-Phospho-alpha-D-ribose 1-diphosphate (R01049, EC 2.7.6.1). Catalysed by ribose-phosphate pyrophosphokinase: KNAG0A07070 (KNAG_0A07070), KNAG0C03570 (KNAG_0C03570), KNAG0C05650 (KNAG_0C05650), KNAG0D04490 (KNAG_0D04490), KNAG0K01160 (KNAG_0K01160).
- Pyruvate => Oxaloacetate. ATP + Pyruvate + HCO3- <=> ADP + Orthophosphate + Oxaloacetate (R00344, EC 6.4.1.1). Catalysed by pyruvate carboxylase: KNAG0F02530 (KNAG_0F02530), KNAG0M00810 (KNAG_0M00810).
- 3-Methyl-2-oxobutanoic acid => alpha-Isopropylmalate. alpha-Isopropylmalate + CoA <=> Acetyl-CoA + 3-Methyl-2-oxobutanoic acid + H2O (R01213, EC 2.3.3.13). Catalysed by 2-isopropylmalate synthase: KNAG0H03420 (KNAG_0H03420), KNAG0I02000 (KNAG_0I02000).
- alpha-Isopropylmalate => (2R,3S)-3-Isopropylmalate. (2R,3S)-3-Isopropylmalate <=> alpha-Isopropylmalate (R10170, EC 4.2.1.33). Catalysed by 3-isopropylmalate dehydratase: KNAG0C02900 (KNAG_0C02900), KNAG0D03560 (KNAG_0D03560).
- (2R,3S)-3-Isopropylmalate => 4-Methyl-2-oxopentanoate. (2R,3S)-3-Isopropylmalate + NAD+ <=> 4-Methyl-2-oxopentanoate + CO2 + NADH + H+ (R10052, EC 1.1.1.85). Catalysed by 3-isopropylmalate dehydrogenase: KNAG0I01280.
- L-Aspartate <=> Oxaloacetate. L-Aspartate + 2-Oxoglutarate <=> Oxaloacetate + L-Glutamate (R00355, EC 2.6.1.1). Catalysed by aspartate aminotransferase, cytoplasmic: KNAG0A06090; aspartate aminotransferase, mitochondrial: KNAG0A06470.
- L-Aspartate => L-Asparagine. ATP + L-Aspartate + L-Glutamine + H2O <=> AMP + Diphosphate + L-Asparagine + L-Glutamate (R00578, EC 6.3.5.4). Catalysed by asparagine synthase (glutamine-hydrolysing): KNAG0A07920 (KNAG_0A07920).
- L-Glutamate => L-Glutamine. ATP + L-Glutamate + Ammonia <=> ADP + Orthophosphate + L-Glutamine (R00253, EC 6.3.1.2). Catalysed by glutamine synthetase: KNAG0B02100 (KNAG_0B02100).
- L-Threonine <=> Glycine. L-Threonine <=> Glycine + Acetaldehyde (R00751, EC 4.1.2.48). Catalysed by threonine aldolase: KNAG0G00410 (KNAG_0G00410).
- Glycine <=> L-Serine. 5,10-Methylenetetrahydrofolate + Glycine + H2O <=> Tetrahydrofolate + L-Serine (R00945, EC 2.1.2.1). Catalysed by glycine hydroxymethyltransferase: KNAG0C01850 (KNAG_0C01850), KNAG0E03250 (KNAG_0E03250).
- L-Serine => Pyruvate. L-Serine <=> Pyruvate + Ammonia (R00220, EC 4.3.1.17, 4.3.1.19). Catalysed by threonine dehydratase: KNAG0C03690; L-serine/L-threonine ammonia-lyase: KNAG0A01150, KNAG0C00180, KNAG0D05380.
- L-2-Aminoadipate => L-2-Aminoadipate 6-semialdehyde. L-2-Aminoadipate 6-semialdehyde + NADP+ + AMP + Diphosphate <=> L-2-Aminoadipate + NADPH + H+ + ATP (R11679, EC 1.2.1.95). Catalysed by L-2-aminoadipate reductase: KNAG0B01430.
- 2-Oxoglutarate <=> L-Glutamate. L-Alanine + 2-Oxoglutarate <=> Pyruvate + L-Glutamate (R00258, EC 2.6.1.2). Catalysed by alanine transaminase: KNAG0G02040 (KNAG_0G02040), KNAG0M01210 (KNAG_0M01210).
- (S)-1-Pyrroline-5-carboxylate => L-Proline. L-Proline + NAD+ <=> (S)-1-Pyrroline-5-carboxylate + NADH + H+ (R01248, EC 1.5.1.2). Catalysed by pyrroline-5-carboxylate reductase: KNAG0F03700.
- O-Phospho-L-serine => L-Cysteine. O-Phospho-L-serine + Hydrogen sulfide <=> L-Cysteine + Orthophosphate (R07274, EC 2.5.1.47). Catalysed by cysteine synthase: KNAG0D03570.
- L-Histidinol => L-Histidine. L-Histidinol + 2 NAD+ + H2O <=> L-Histidine + 2 NADH + 2 H+ (R01158, EC 1.1.1.23). Catalysed by phosphoribosyl-ATP pyrophosphohydrolase / phosphoribosyl-AMP cyclohydrolase / histidinol dehydrogenase: KNAG0C00510.
- L-Leucine <=> 4-Methyl-2-oxopentanoate. L-Leucine + 2-Oxoglutarate <=> 4-Methyl-2-oxopentanoate + L-Glutamate (R01090, EC 2.6.1.42). Catalysed by branched-chain amino acid aminotransferase: KNAG0B06930, KNAG0M00140.

[Other genes on the map]
- KNAG0C03720 (KNAG_0C03720): hypothetical protein [K00264; EC 1.4.1.14]

This pathway is Biosynthesis of amino acids - Huiozyma naganishii.
KEGG pathway kng01230
Class: Pathway map

This map presents a modular architecture of the biosynthesis pathways of twenty amino acids, which may be viewed as consisting of the core part and its extensions. The core part is the KEGG module for conversion of three-carbon compounds from glyceraldehyde-3P to pyruvate, together with the pathways around serine and glycine. This KEGG module is the most conserved one in the KEGG MODULE database and is found in almost all the completely sequenced genomes. The extensions are the pathways containing the reaction modules RM001, RM033, RM032, and RM002 for biosynthesis of branched-chain amino acids (left) and basic amino acids (bottom), and the pathways for biosynthesis of histidine and aromatic amino acids (top right). It is interesting to note that the so-called essential amino acids that cannot be synthesized in human and other organisms generally appear in these extensions. Furthermore, the bottom extension of basic amino acids appears to be most divergent containing multiple pathways for lysine biosynthesis and multiple gene sets for arginine biosynthesis.

[Modules complete in this genome]
- Valine/isoleucine biosynthesis, pyruvate => valine / 2-oxobutanoate => isoleucine (M00019)
- Serine biosynthesis, glycerate-3P => serine (M00020)
- Shikimate pathway, phosphoenolpyruvate + erythrose-4P => chorismate (M00022)
- Tryptophan biosynthesis, chorismate => tryptophan (M00023)
- Phenylalanine biosynthesis, chorismate => phenylpyruvate => phenylalanine (M00024)
- Tyrosine biosynthesis, chorismate => HPP => tyrosine (M00025)
- Histidine biosynthesis, PRPP => histidine (M00026)
- Ornithine biosynthesis, glutamate => ornithine (M00028)
- Lysine biosynthesis, AAA pathway, 2-oxoglutarate => 2-aminoadipate => lysine (M00030)
- Cysteine biosynthesis, homocysteine + serine => cysteine (M00338)
- Citrate cycle, first carbon oxidation, oxaloacetate => 2-oxoglutarate (M00010)
- Glycolysis, core module involving three-carbon compounds (M00002)
- PRPP biosynthesis, ribose-5P => PRPP (M00005)
- Lysine biosynthesis, 2-oxoglutarate => 2-oxoadipate (M00433)
- Pentose phosphate pathway, non-oxidative phase, fructose-6P => ribose-5P (M00007)
- Proline biosynthesis, glutamate => proline (M00015)
- Isoleucine biosynthesis, threonine => 2-oxobutanoate => isoleucine (M00570)
- Leucine biosynthesis, 2-oxoisovalerate => 2-oxoisocaproate (M00432)
- Arginine biosynthesis, ornithine => arginine (M00844)
